A KEGG organism pathway
Organism: Mycobacterium tuberculosis CTRI-2 (Prokaryotes > Bacteria > Actinomycetota > Mycobacterium)
The steps and any description are KEGG's general ones. This genome's genes are matched to them by orthology.

## Reactions
* 5-Aminopentanoate <=> 5-Oxopentanoate. 5-Aminopentanoate + 2-Oxoglutarate <=> 5-Oxopentanoate + L-Glutamate (R02274, EC 2.6.1.48). Catalysed by 4-aminobutyrate aminotransferase / (S)-3-amino-2-methylpropionate transaminase / 5-aminovalerate transaminase: gabT (MTCTRI2_2637).
* 5-Oxopentanoate <=> Glutarate. 5-Oxopentanoate + NAD+ + H2O <=> Glutarate + NADH + H+ (R02401, EC 1.2.1.20). Catalysed by succinate-semialdehyde dehydrogenase / glutarate-semialdehyde dehydrogenase: gabD1 (MTCTRI2_0238), gabD2 (MTCTRI2_1762).
* Glutaryl-CoA => Crotonoyl-CoA. Glutaryl-CoA + Electron-transferring flavoprotein <=> Crotonoyl-CoA + Reduced electron-transferring flavoprotein + CO2 (R02488, EC 1.3.8.6). Catalysed by glutaryl-CoA dehydrogenase: fadE7 (MTCTRI2_0403).
* Crotonoyl-CoA => (S)-3-Hydroxybutanoyl-CoA. (S)-3-Hydroxybutanoyl-CoA <=> Crotonoyl-CoA + H2O (R03026, EC 4.2.1.17). Catalysed by enoyl-CoA hydratase: echA8 (MTCTRI2_1098), echA14 (MTCTRI2_2532), echA12 (MTCTRI2_1509), echA17 (MTCTRI2_3102); 3-hydroxyacyl-CoA dehydrogenase / enoyl-CoA hydratase / 3-hydroxybutyryl-CoA epimerase: fadB (MTCTRI2_0883).
* (S)-3-Hydroxybutanoyl-CoA <=> Acetoacetyl-CoA. (S)-3-Hydroxybutanoyl-CoA + NAD+ <=> Acetoacetyl-CoA + NADH + H+ (R01975, EC 1.1.1.35). Catalysed by 3-hydroxyacyl-CoA dehydrogenase / enoyl-CoA hydratase / 3-hydroxybutyryl-CoA epimerase: fadB.
* Acetoacetyl-CoA => Acetyl-CoA. 2 Acetyl-CoA <=> CoA + Acetoacetyl-CoA (R00238, EC 2.3.1.16, 2.3.1.9). Catalysed by acetyl-CoA C-acetyltransferase: ltp3 (MTCTRI2_3587), fadA5 (MTCTRI2_3610), fadA6 (MTCTRI2_3620), fadA2 (MTCTRI2_0248), fadA (MTCTRI2_0882), MTCTRI2_0937, fadA4 (MTCTRI2_1360), fadA3 (MTCTRI2_1102), MTCTRI2_1899.
* L-2-Aminoadipate 6-semialdehyde <=> L-2-Aminoadipate (R13037). Catalysed by L-aminoadipate-semialdehyde dehydrogenase: pcd (MTCTRI2_3360).
* Enzyme N6-(dihydrolipoyl)lysine => Enzyme N6-(lipoyl)lysine. Enzyme N6-(dihydrolipoyl)lysine + NAD+ <=> Enzyme N6-(lipoyl)lysine + NADH + H+ (R07618, EC 1.8.1.4). Catalysed by dihydrolipoyl dehydrogenase: lpd (MTCTRI2_0466).
* (S)-5-Amino-3-oxohexanoic acid => Acetoacetate + L-3-Aminobutyryl-CoA. (S)-5-Amino-3-oxohexanoic acid + Acetyl-CoA <=> L-3-Aminobutyryl-CoA + Acetoacetate (R10564, EC 2.3.1.247). Catalysed by 3-keto-5-aminohexanoate cleavage enzyme: MTCTRI2_1748.
* 4-Trimethylammoniobutanal => 4-Trimethylammoniobutanoate. 4-Trimethylammoniobutanal + NAD+ + H2O <=> 4-Trimethylammoniobutanoate + NADH + H+ (R03283, EC 1.2.1.3). Catalysed by aldehyde dehydrogenase (NAD+): MTCTRI2_0151, MTCTRI2_0227, aldA (MTCTRI2_0787).

Name of this pathway: Lysine degradation - Mycobacterium tuberculosis CTRI-2
KEGG pathway mto00310
Class: Metabolism > Amino acid metabolism
